Terpenoid backbone biosynthesis in Lactobacillus jensenii
Subsystem of Lactobacillus jensenii strain TL2937 (Tjmoutinho/Lactobacillus), a genome-scale metabolic model of Lactobacillus jensenii. It holds 9 reactions and 8 genes.
The model file names no subsystems; reactions are grouped by the subsystem or pathway that their identifiers have in BiGG, VMH, KEGG or MetaCyc, so a group may be only a fragment of its pathway.

reaction | equation | compartment | EC | gene rule | PMID
rxn01607_c: ATP:(R)-mevalonate 5-phosphotransferase | ATP + Mevalonic acid ⇌ ADP + H+ + 5-phosphomevalonate | cytosol | 2.7.1.36 | 109790_._30_._peg_._25 or 109790_._30_._peg_._1236 | -
rxn02322_c: ATP:(R)-5-phosphomevalonate phosphotransferase | ATP + H+ + 5-phosphomevalonate ⇌ ADP + 5-diphosphomevalonate | cytosol | 2.7.4.2 | 109790_._30_._peg_._27 | -
rxn00829_c: ATP:(R)-5-diphosphomevalonate carboxy-lyase (adding ATP; isopentenyl-diphosphate-forming) | ATP + 5-diphosphomevalonate → ADP + Phosphate + CO2 + Isopentenyldiphosphate | cytosol | 4.1.1.33 | 109790_._30_._peg_._26 | -
rxn00830_c: Isopentenyl-diphosphate delta3-delta2-isomerase | Isopentenyldiphosphate ⇌ DMAPP | cytosol | 5.3.3.2 | 109790_._30_._peg_._28 | -
rxn01213_c: Dimethylallyl-diphosphate:isopentenyl-diphosphate | Isopentenyldiphosphate + DMAPP → PPi + H+ + Geranyldiphosphate | cytosol | 2.5.1.1 | 109790_._30_._peg_._1357 | -
rxn01466_c: Geranyl-diphosphate:isopentenyl-diphosphate geranyltrans-transferase | Isopentenyldiphosphate + Geranyldiphosphate → PPi + H+ + Farnesyldiphosphate | cytosol | 2.5.1.10 | 109790_._30_._peg_._1357 or 109790_._30_._peg_._1357 | -
rxn09345_c: Undecaprenyl diphosphate synthase | 8 Isopentenyldiphosphate + Farnesyldiphosphate ⇌ 8 PPi + 8 H+ + Bactoprenyl diphosphate | cytosol | 2.5.1.31 | 109790_._30_._peg_._1265 | -
rxn13477_c: (2E,6E)-farnesyl-diphosphate:isopentenyl-diphosphate farnesyltranstransferase (adding 3 isopentenyl units) | 3 Isopentenyldiphosphate + Farnesyldiphosphate → 3 PPi + 3 H+ + all-trans-Hexaprenyl diphosphate | cytosol | 2.5.1.83 | - | -
rxn01500_c: (R)-Mevalonate:NAD+ oxidoreductase (CoA-acetylating) | 2 NAD + CoA + Mevalonic acid ⇌ 2 NADH + 2 H+ + HMG-CoA | cytosol | 1.1.1.88 | 109790_._30_._peg_._764 | -

Genes: 109790_._30_._peg_._28, 109790_._30_._peg_._26, 109790_._30_._peg_._25, 109790_._30_._peg_._1236, 109790_._30_._peg_._764, 109790_._30_._peg_._1357, 109790_._30_._peg_._27, 109790_._30_._peg_._1265